Cardiolipin Biosynthesis CL(15:0/i-18:0/i-24:0/25:0) (SMP0205437)

Organism: Homo sapiens
Category: Metabolic

Description:
Cardiolipin (CL) is an important component of the inner mitochondrial membrane where it constitutes about 20% of the total lipid composition. It is essential for the optimal function of numerous enzymes that are involved in mitochondrial energy metabolism (Wikipedia). Cardiolipin biosynthesis occurs mainly in the mitochondria, but there also exists an alternative synthesis route for CDP-diacylglycerol that takes place in the endoplasmic reticulum. This second route may supplement this pathway. All membrane-localized enzymes are coloured dark green in the image. First, dihydroxyacetone phosphate (or glycerone phosphate) from glycolysis is used by the cytosolic enzyme glycerol-3-phosphate dehydrogenase [NAD(+)] to synthesize sn-glycerol 3-phosphate. Second, the mitochondrial outer membrane enzyme glycerol-3-phosphate acyltransferase esterifies an acyl-group to the sn-1 position of sn-glycerol 3-phosphate to form 1-acyl-sn-glycerol 3-phosphate (lysophosphatidic acid or LPA). Third, the enzyme 1-acyl-sn-glycerol-3-phosphate acyltransferase converts LPA into phosphatidic acid (PA or 1,2-diacyl-sn-glycerol 3-phosphate) by esterifying an acyl-group to the sn-2 position of the glycerol backbone. PA is then transferred to the inner mitochondrial membrane to continue cardiolipin synthesis. Fourth, magnesium-dependent phosphatidate cytidylyltransferase catalyzes the conversion of PA into CDP-diacylglycerol. Fifth, CDP-diacylglycerol--glycerol-3-phosphate 3-phosphatidyltransferase synthesizes phosphatidylglycerophosphate (PGP). Sixth, phosphatidylglycerophosphatase and protein-tyrosine phosphatase dephosphorylates PGP to form phosphatidylglycerol (PG). Last, cardiolipin synthase catalyzes the synthesis of cardiolipin by transferring a phosphatidyl group from a second CDP-diacylglycerol to PG. It requires a divalent metal cation cofactor.

References:
PMID 16678169, PMID 21173190, PMID 22409430, PMID 18238778, PMID 16460752, PMID 24549054, PMID 7772607, PMID 14702039, PMID 17974005